D-Glutamine and D-glutamate metabolism in an organism or community that the file does not name
Subsystem of Prevotella ruminicola (ewi-byte/CowmunityModel), a genome-scale metabolic model of an organism or community that the file does not name. It holds 4 reactions and 5 genes.
The model file names no subsystems; reactions are grouped by the subsystem or pathway that their identifiers have in BiGG, VMH, KEGG or MetaCyc, so a group may be only a fragment of its pathway.

- L-Glutamate ⇌ D-Glutamate in the cytosol_0. glutamate_racemase (EC 5.1.1.3), encoded by fig|81582.3.peg.1247 or fig|81582.3.peg.486.
- D-Glutamate ⇌ H2O + 5-Oxo-D-proline in the cytosol_0. D glutamate hydro lyase cyclizing 5 oxo D proline forming (EC 4.2.1.48), encoded by fig|81582.3.peg.333.
- ATP + D-Glutamate + UDP-N-acetylmuramoyl-L-alanine → ADP + Phosphate + H+ + UDP-N-acetylmuramoyl-L-alanyl-D-glutamate in the cytosol_0. UDP-N-acetylmuramoyl-L-alanine:D-glutamate ligase(ADP-forming) (EC 6.3.2.9), encoded by fig|81582.3.peg.1289.
- ATP + L-Alanine + UDP-MurNAc → ADP + Phosphate + H+ + UDP-N-acetylmuramoyl-L-alanine in the cytosol_0. UDP-N-acetylmuramate:L-alanine ligase (ADP-forming) (EC 6.3.2.8), encoded by fig|81582.3.peg.1292.